1150298.0 (lanl/friendlyNets): Pentose phosphate pathway
Organism: Fusicatenibacter saccharivorans
15 reactions and 17 genes.
The model file names no subsystems; reactions are grouped by the subsystem or pathway that their identifiers have in BiGG, VMH, KEGG or MetaCyc, so a group may be only a fragment of its pathway.

reaction | equation | compartment | EC | gene rule | PMID
rxn00772_c0: ATP:D-ribose 5-phosphotransferase | D-Ribose + ATP => ADP + H+ + ribose-5-phosphate | cytosol | 2.7.1.15 | WP_055221798.1 | -
rxn00777_c0: D-ribose-5-phosphate aldose-ketose-isomerase | ribose-5-phosphate <=> D-Ribulose5-phosphate | cytosol | 5.3.1.6 | rpiB [WP_055218692.1] | -
rxn01116_c0: D-Ribulose-5-phosphate 3-epimerase | D-Ribulose5-phosphate <=> D-Xylulose5-phosphate | cytosol | 5.1.3.1 | WP_022462993.1 or WP_022463156.1 | -
rxn01200_c0: Sedoheptulose-7-phosphate:D-glyceraldehyde-3-phosphate glycolaldehyde transferase | Glyceraldehyde3-phosphate + Sedoheptulose7-phosphate <=> ribose-5-phosphate + D-Xylulose5-phosphate | cytosol | 2.2.1.1 | WP_055220107.1 or PGS38_RS13195 [WP_055219295.1] or WP_055220109.1 or PGS38_RS13200 [WP_055219293.1] | -
rxn00770_c0: ATP:D-ribose-5-phosphate diphosphotransferase | ATP + ribose-5-phosphate <=> AMP + H+ + PRPP | cytosol | 2.7.6.1 | WP_022461516.1 or WP_022463223.1 | -
rxn00778_c0: D-Ribose 1,5-phosphomutase | Ribose 1-phosphate <=> ribose-5-phosphate | cytosol | 5.4.2.2, 5.4.2.7 | PGS38_RS17200 [WP_055219378.1] | -
rxn03643_c0: D-arabino-hex-3-ulose-6-phosphate formaldehyde-lyase (D-ribulose-5-phosphate-forming) | Formaldehyde + D-Ribulose5-phosphate => D-arabino-6-Phospho-hex-3-ulose | cytosol | 4.1.2.43 | - | -
rxn16622_c0: D-arabino-hex-3-ulose-6-phosphate isomerase | D-arabino-6-Phospho-hex-3-ulose => 6-O-phosphonato-beta-D-fructofuranose | cytosol | 5.3.1.27 | - | -
rxn01123_c0: ATP:2-dehydro-3-deoxy-D-gluconate 6-phosphotransferase | 2-keto-3-deoxygluconate + ATP => ADP + H+ + 2-Keto-3-deoxy-6-phosphogluconate | cytosol | 2.7.1.178, 2.7.1.45 | WP_055220316.1 | -
rxn03884_c0: 2-dehydro-3-deoxy-D-gluconate-6-phosphate D-glyceraldehyde-3-phosphate-lyase | 2-Keto-3-deoxy-6-phosphogluconate <=> Pyruvate + Glyceraldehyde3-phosphate | cytosol | 4.1.2.-, 4.1.2.14 | WP_055219151.1 | -
rxn01333_c0: sedoheptulose-7-phosphate:D-glyceraldehyde-3-phosphate glyceronetransferase | Sedoheptulose7-phosphate + Glyceraldehyde3-phosphate <=> D-fructose-6-phosphate + D-Erythrose4-phosphate | cytosol | 2.2.1.2 | fsa [WP_022463272.1] | -
rxn00784_c0: 2-deoxy-D-ribose-5-phosphate acetaldehyde-lyase (D-glyceraldehyde-3-phosphate-forming) | deoxyribose-5-phosphate <=> Acetaldehyde + Glyceraldehyde3-phosphate | cytosol | 4.1.2.4 | deoC [WP_055220244.1] or WP_055221629.1 | -
rxn01476_c0: 6-Phospho-D-glucono-1,5-lactone lactonohydrolase | 6-phospho-D-glucono-1-5-lactone + H2O => 6-Phospho-D-gluconate + H+ | cytosol | 3.1.1.31 | WP_022463215.1 | -
rxn01986_c0: 2-Deoxy-D-ribose 1-phosphate 1,5-phosphomutase | deoxyribose-1-phosphate <=> deoxyribose-5-phosphate | cytosol | 5.4.2.7 | PGS38_RS17200 [WP_055219378.1] | -
rxn01987_c0: Deoxyribokinase | ADP + H+ + deoxyribose-5-phosphate <=> Thyminose + ATP | cytosol | 2.7.1.15 | WP_055221798.1 | -

Genes: WP_055219151.1, rpiB, WP_055221798.1, WP_055220316.1, WP_022462993.1, WP_022463156.1, WP_022463215.1, fsa, PGS38_RS17200, deoC, WP_055221629.1, WP_022461516.1, WP_022463223.1, WP_055220107.1, PGS38_RS13195, WP_055220109.1, PGS38_RS13200